One subsystem of AGORA2 Cutibacterium acnes 266, a genome-scale metabolic model of Cutibacterium acnes 266, version 2.01: 29 reactions and 24 genes.

1. 3-methylbutanoyl-CoA:enzyme N6-(dihydrolipoyl)lysine, EC 2.3.1.168
   dihydrolipoamide + Isovaleryl-CoA <=> S-(2-Methylbutanoyl)-dihydrolipoamide + CoA  (cytosol)
   Genes: PAZ_RS10300 or PAZ_RS03530

2. (S)-2-methylbutanoyl-CoA:enzyme N6-(dihydrolipoyl)lysine S-(2-methylbutanoyl)transferase, EC 2.3.1.168
   2-methylbutanoyl-CoA(4-) + dihydrolipoamide <=> S-(2-Methylbutanoyl)-dihydrolipoamide + CoA  (cytosol)
   Genes: PAZ_RS03530 or PAZ_RS10300

3. acyl-CoA dehydrogenase (Isobutiryl-CoA), EC 1.3.8.1
   2 isobutyryl-CoA(4-) + O2 => 2 2-Methylprop-2-enoyl-CoA + 2 H2O  (cytosol)
   Genes: PAZ_RS10980

4. (2S)-alpha-Leucine 2,3-aminomutase
   L-leucine <=> (3R)-beta-Leucine  (cytosol)
   Genes: PAZ_RS09595 or WP_002515532.1 or WP_002525330.1 or PAZ_RS04505

5. 2-methylpropanoyl-coa[c]:enzyme N6-(dihydrolipoyl)lysine, EC 2.3.1.168
   dihydrolipoamide + isobutyryl-CoA(4-) <=> S-(2-Methylpropanoyl)-dihydrolipoamide + CoA  (cytosol)
   Genes: PAZ_RS03530 or PAZ_RS10300

6. Isoleucine Transaminase, EC 2.6.1.42
   2-Oxoglutarate + L-isoleucine <=> 3-methyl-2-oxopentanoate + L-glutamate  (cytosol)
   Genes: 909952.3.1430_18.peg

7. 2-oxoisovalerate dehydrogenase (acylating; 3-methyl-2-oxopentanoate), EC 1.2.1.25
   3-methyl-2-oxopentanoate + CoA + NAD+ => 2-methylbutanoyl-CoA(4-) + CO2 + NADH  (cytosol)

8. (S)-2-methylbutanoyl-CoA:oxygen 2,3-oxidoreductase, EC 1.3.8.1
   2 2-methylbutanoyl-CoA(4-) + O2 => 2 2-methylcrotonoyl-CoA(4-) + 2 H2O  (cytosol)
   Genes: PAZ_RS10980

9. Leucine Transaminase, EC 2.6.1.42, 2.6.1.6, 2.6.1.67
   2-Oxoglutarate + L-leucine <=> 4-methyl-2-oxopentanoate + L-glutamate  (cytosol)
   Genes: 909952.3.1430_18.peg

10. Valine Transaminase, EC 2.6.1.42, 2.6.1.6
   2-Oxoglutarate + L-valine <=> 3-methyl-2-oxobutanoate + L-glutamate  (cytosol)
   Genes: 909952.3.1430_18.peg

11. 3-methyl-2-oxobutanoate synthase, EC 2.3.3.13, 4.1.3.12
   3-Carboxy-3-hydroxy-4-methylpentanoate + CoA + H+ <=> 3-methyl-2-oxobutanoate + Acetyl-CoA + H2O  (cytosol)
   Genes: 909952.3.979.peg

12. (2R,3S)-3-methylmalate:NAD+ oxidoreductase
   D-erythro-3-Methylmalate + NAD+ => 2-Oxobutanoate + CO2 + NADH  (cytosol)
   Genes: 909952.3.1432.peg

13. (S)-2-Aceto-2-hydroxybutanoate pyruvate-lyase (carboxylating), EC 2.2.1.6
   2-Oxobutanoate + Hydroxy ethyl Thiamin diphosphate <=> (S)-2-Aceto-2-hydroxybutanoate + Thiamine diphosphate  (cytosol)
   Genes: 909952.3.1435_7.peg or 909952.3.1436_6.peg

14. (S)-2-Aceto-2-hydroxybutanoate isomerase, EC 1.1.1.86, 5.4.99.3
   (S)-2-Aceto-2-hydroxybutanoate <=> (R)-3-Hydroxy-3-methyl-2-oxopentanoate  (cytosol)
   Genes: (WP_002516503.1 or PAZ_RS06865) or (PAZ_RS06865 or WP_002516503.1)

15. (R)-2,3-Dihydroxy-3-methylpentanoate:NADP+ oxidoreductase, EC 1.1.1.86
   (R)-2,3-Dihydroxy-3-methylpentanoate + NADP+ <=> (R)-3-Hydroxy-3-methyl-2-oxopentanoate + H+ + NADPH  (cytosol)
   Genes: (WP_002516503.1 or PAZ_RS06865) or (PAZ_RS06865 or WP_002516503.1)

16. ketol-acid reductoisomerase (2-Acetolactate), EC 1.1.1.86
   (S)-2-Aceto-2-hydroxybutanoate + H+ + NADPH <=> (R)-2,3-Dihydroxy-3-methylpentanoate + NADP+  (cytosol)
   Genes: 909952.3.1434.peg

17. pyruvatethiamin diphosphate acetaldehydetransferase, EC 2.2.1.6
   H+ + Pyruvate + Thiamine diphosphate => CO2 + Hydroxy ethyl Thiamin diphosphate  (cytosol)
   Genes: (PAZ_RS06875 and unknown gene) or PAZ_RS04920 or (PAZ_RS10305 and PAZ_RS10310)

18. 2-Acetolactate pyruvate-lyase (carboxylating), EC 2.2.1.6
   (S)-2-Acetolactate + Thiamine diphosphate <=> Hydroxy ethyl Thiamin diphosphate + Pyruvate  (cytosol)
   Genes: 909952.3.1435_7.peg or 909952.3.1436_6.peg

19. Lipoamide synthase, EC 1.2.4.1
   S-Acetyldihydrolipoamide + Thiamine diphosphate => Hydroxy ethyl Thiamin diphosphate + lipoamide  (cytosol)
   Genes: PAZ_RS04920 or (PAZ_RS10310 and PAZ_RS10305)

20. 3-isopropylmalate dehydrogenase (EC 1.1.1.85)
   3-Carboxy-2-hydroxy-4-methylpentanoate + NAD+ <=> 3-Carboxy-4-methyl-2-oxopentanoate + H+ + NADH  (cytosol)
   Genes: 909952.3.1432.peg

21. 2-Oxo-4-methyl-3-carboxypentanoate decarboxylation, EC 1.1.1.85
   3-Carboxy-4-methyl-2-oxopentanoate + H+ => 4-methyl-2-oxopentanoate + CO2  (cytosol)

22. 3-isopropylmalate dehydratase, EC 4.2.1.33
   3-Carboxy-2-hydroxy-4-methylpentanoate <=> 2-Isopropylmaleate + H2O  (cytosol)
   Genes: 909952.3.1423_16.peg or 909952.3.1424_15.peg or 909952.3.1425_15.peg

23. 2-isopropylmalate hydratase, EC 4.2.1.33
   2-Isopropylmaleate + H2O <=> 3-Carboxy-3-hydroxy-4-methylpentanoate  (cytosol)
   Genes: 909952.3.1423_16.peg or 909952.3.1424_15.peg or 909952.3.1425_15.peg

24. ketol-acid reductoisomerase (2,3-dihydroxy-3-methylbutanoate), EC 1.1.1.86
   (R)-2,3-Dihydroxy-3-methylbutanoate + NADP+ <=> (S)-2-Acetolactate + H+ + NADPH  (cytosol)
   Genes: 909952.3.1434.peg

25. (S)-2-Acetolactate isomerase, EC 5.4.99.3, 1.1.1.86
   (S)-2-Acetolactate <=> 2-Oxo-3-hydroxyisovalerate  (cytosol)
   Genes: 909952.3.1434.peg

26. ketol-acid reductoisomerase (2,3-dihydroxy-3-methylbutanoate), EC 1.1.1.86
   (R)-2,3-Dihydroxy-3-methylbutanoate + NADP+ <=> 2-Oxo-3-hydroxyisovalerate + H+ + NADPH  (cytosol)
   Genes: 909952.3.1434.peg

27. Methylmalonyl Coenzyme A Decarboxylase, EC 4.1.1.9
   H+ + (S)-methylmalonyl-CoA(5-) => CO2 + Propanoyl-CoA  (cytosol)

28. (2R,3S)-2-methylmalyl-CoA hydro-lyase (2-methylfumaryl-CoA-forming)
   L-erythro-3-Methylmalyl-CoA <=> H2O + H+ + Mesaconyl-CoA  (cytosol)
   Genes: WP_002515985.1

29. methylmalonate-semialdehyde dehydrogenase (propanol), EC 1.2.1.27
   CoA + NAD+ + Propanal => H+ + NADH + Propanoyl-CoA  (cytosol)
   Genes: PAZ_RS08635

Genes: WP_002516503.1, PAZ_RS06865, PAZ_RS03530, PAZ_RS10300, 909952.3.979.peg, 909952.3.1435_7.peg, 909952.3.1436_6.peg, PAZ_RS06875, PAZ_RS04920, PAZ_RS10305, PAZ_RS10310, PAZ_RS10980, 909952.3.1434.peg, PAZ_RS09595, WP_002515532.1, WP_002525330.1, PAZ_RS04505, 909952.3.1430_18.peg, 909952.3.1432.peg, 909952.3.1423_16.peg, 909952.3.1424_15.peg, 909952.3.1425_15.peg, WP_002515985.1, PAZ_RS08635

Subsystem: Valine, leucine, and isoleucine metabolism